Path2Models BMID000000140222: Biotin metabolism
Organism: Escherichia coli str. K-12 substr. MG1655
18 reactions and 14 genes.
The model assigns no subsystems; reactions are grouped by the KEGG pathway of their KEGG reaction, so a group may be only a fragment of its pathway. Arrows are two-way because the pipeline did not curate directions.

1. Biotinyl-5'-AMP:apo-[carboxylase] ligase (AMP-forming) (MNXR48741_i), EC 6.3.4.10, 6.3.4.11, 6.3.4.15, 6.3.4.9
   H(+) + AMP + Holo-[carboxylase] ⇌ biotinyl-5'-AMP + Apo-[carboxylase]  (intracellular)
   Genes: birA [b3973]
   KEGG R05145

2. biotin:CoA ligase (AMP-forming) (MNXR934_i), EC 6.2.1.11, 6.3.4.10, 6.3.4.11, 6.3.4.15, 6.3.4.9
   H(+) + ATP + biotin ⇌ diphosphate(3-) + biotinyl-5'-AMP  (intracellular)
   Genes: birA [b3973]
   KEGG R01074

3. 7,8-Diaminononanoate:carbon-dioxide cyclo-ligase (MNXR1455_i), EC 6.3.3.3
   3 H(+) + dethiobiotin(1-) + ADP + phosphate ⇌ 7,8-diaminononanoate cation + CO(2) + ATP  (intracellular)
   Genes: bioD [b0778] or bidA [b1593]
   KEGG R03182

4. 6-Carboxyhexanoyl-CoA:L-alanine C-carboxyhexanoyltransferase (decarboxylating) (MNXR733_i), EC 2.3.1.47
   H(+) + L-alanine zwitterion + pimeloyl-CoA(5-) ⇌ 8-amino-7-oxononanoic acid zwitterion + CoA + CO(2)  (intracellular)
   Genes: bioF [b0776]
   KEGG R03210

5. S-Adenosyl-L-methionine:8-amino-7-oxononanoate aminotransferase (MNXR700_i), EC 2.6.1.62
   8-amino-7-oxononanoic acid zwitterion + S-adenosyl-L-methionine ⇌ 7,8-diaminononanoate cation + S-adenosyl-4-methylthio-2-oxobutanoate  (intracellular)
   Genes: bioA [b0774]
   KEGG R03231

6. RXN-11484.c (MNXR61376_i), EC 2.3.1.47
   8-amino-7-oxononanoic acid zwitterion + CO(2) + holo-[acyl-carrier protein] ⇌ Pimelyl-[acyl-carrier protein] + L-alanine zwitterion  (intracellular)
   Genes: bioF [b0776]
   KEGG R10124

7. pimelyl-[acyl-carrier protein] methyl ester hydrolase (MNXR9407_i), EC 3.1.1.85
   Pimelyl-[acyl-carrier protein] + methanol ⇌ Pimelyl-[acyl-carrier protein] methyl ester + H2O  (intracellular)
   Genes: bioH [b3412]
   KEGG R09725

8. pimelyl-[acyl-carrier protein]-methyl-ester:NADP+ oxidoreductase (MNXR61374_i), EC 1.3.1.10
   H(+) + NADPH + Enoylpimeloyl-[acp] methyl ester ⇌ Pimelyl-[acyl-carrier protein] methyl ester + NADP(+)  (intracellular)
   Genes: fabI [b1288]
   KEGG R10122

9. 3-hydroxyglutaryl-[acp]-methyl-ester:NADP+ oxidoreductase (MNXR61368_i), EC 1.1.1.100
   H(+) + NADPH + 3-Ketoglutaryl-[acp] methyl ester ⇌ NADP(+) + 3-Hydroxyglutaryl-[acp] methyl ester  (intracellular)
   Genes: fabG [b1093]
   KEGG R10116

10. 3-hydroxyglutaryl-[acp]-methyl-ester hydro-lyase (MNXR61369_i), EC 4.2.1.59
   H2O + Enoylglutaryl-[acp] methyl ester ⇌ 3-Hydroxyglutaryl-[acp] methyl ester  (intracellular)
   Genes: fabZ [b0180]
   KEGG R10117

11. glutaryl-[acp]-methyl-ester:NADP+ oxidoreductase (MNXR61370_i), EC 1.3.1.10
   H(+) + NADPH + Enoylglutaryl-[acp] methyl ester ⇌ NADP(+) + Glutaryl-[acp] methyl ester  (intracellular)
   Genes: fabI [b1288]
   KEGG R10118

12. glutaryl-[acp]-methyl-ester:malonyl-[acyl-carrier protein] C-acyltransferase (decarboxylating) (MNXR61371_i), EC 2.3.1.179, 2.3.1.41
   CO(2) + holo-[acyl-carrier protein] + 3-Ketopimeloyl-[acp] methyl ester ⇌ carboxyacetyl-[acyl-carrier protein] + Glutaryl-[acp] methyl ester  (intracellular)
   Genes: fabB [b2323] or fabF [b1095]
   KEGG R10119

13. S-adenosyl-L-methionine:malonyl-CoA O-methyltransferase (MNXR61181_i), EC 2.1.1.197
   H(+) + S-adenosyl-L-homocysteine + Malonyl-[acp] methyl ester ⇌ S-adenosyl-L-methionine + carboxyacetyl-[acyl-carrier protein]  (intracellular)
   Genes: bioC [b0777]
   KEGG R09543

14. dethiobiotin:sulfur sulfurtransferase (MNXR59220_i), EC 2.8.1.6
   2 H(+) + dethiobiotin(1-) + 2 S-adenosyl-L-methionine + 2 e(-) + a sulfur acceptor ⇌ biotin + 2 5'-deoxyadenosine + 2 L-methionine zwitterion  (intracellular)
   Genes: bioB [b0775]
   KEGG R01078

15. Biotin sulfoxide reductase (MNXR26768_i), EC 1.-.-.-
   H2O + biotin + NADP(+) ⇌ H(+) + biotinate sulfoxide + NADPH  (intracellular)
   Genes: bisC [b3551]
   KEGG R10127

16. malonyl-[acyl-carrier protein]-methyl-ester:malonyl-[acyl-carrier protein] C-acyltransferase (MNXR61367_i), EC 2.3.1.179, 2.3.1.41
   CO(2) + holo-[acyl-carrier protein] + 3-Ketoglutaryl-[acp] methyl ester ⇌ carboxyacetyl-[acyl-carrier protein] + Malonyl-[acp] methyl ester  (intracellular)
   Genes: fabB [b2323] or fabF [b1095]
   KEGG R10115

17. 3-hydroxypimeloyl-[acp]-methyl-ester:NADP+ oxidoreductase (MNXR61372_i), EC 1.1.1.100
   H(+) + NADPH + 3-Ketopimeloyl-[acp] methyl ester ⇌ NADP(+) + 3-Hydroxypimeloyl-[acp] methyl ester  (intracellular)
   Genes: fabG [b1093]
   KEGG R10120

18. 3-hydroxypimeloyl-[acp]-methyl-ester hydro-lyase (MNXR61373_i), EC 4.2.1.59
   H2O + Enoylpimeloyl-[acp] methyl ester ⇌ 3-Hydroxypimeloyl-[acp] methyl ester  (intracellular)
   Genes: fabZ [b0180]
   KEGG R10121

Genes: birA, bioB, bioD, bidA, bioA, bioF, bioH, bioC, fabG, fabZ, fabI, fabB, fabF, bisC